Cardiolipin Biosynthesis CL(16:0/16:0/16:1(9Z)/18:2(9Z,12Z)) (SMP0026969, PW027846)

Organism: Homo sapiens
Category: Metabolite Pathway / Metabolic

Description:
Cardiolipin (CL) is an important component of the inner mitochondrial membrane where it constitutes about 20% of the total lipid composition. It is essential for the optimal function of numerous enzymes that are involved in mitochondrial energy metabolism. (Wikipedia) Cardiolipin biosynthesis occurs mainly in the mitochondria, but there also exists an alternative synthesis route for CDP-diacylglycerol that takes place in the endoplasmic reticulum. This second route may supplement this pathway. All membrane-localized enzymes are coloured dark green in the image. First, dihydroxyacetone phosphate (or glycerone phosphate) from glycolysis is used by the cytosolic enzyme glycerol-3-phosphate dehydrogenase [NAD(+)] to synthesize sn-glycerol 3-phosphate. Second, the mitochondrial outer membrane enzyme glycerol-3-phosphate acyltransferase esterifies an acyl-group to the sn-1 position of sn-glycerol 3-phosphate to form 1-acyl-sn-glycerol 3-phosphate (lysophosphatidic acid or LPA). Third, the enzyme 1-acyl-sn-glycerol-3-phosphate acyltransferase converts LPA into phosphatidic acid (PA or 1,2-diacyl-sn-glycerol 3-phosphate) by esterifying an acyl-group to the sn-2 position of the glycerol backbone. PA is then transferred to the inner mitochondrial membrane to continue cardiolipin synthesis. Fourth, magnesium-dependent phosphatidate cytidylyltransferase catalyzes the conversion of PA into CDP-diacylglycerol. Fifth, CDP-diacylglycerol--glycerol-3-phosphate 3-phosphatidyltransferase synthesizes phosphatidylglycerophosphate (PGP). Sixth, phosphatidylglycerophosphatase and protein-tyrosine phosphatase dephosphorylates PGP to form phosphatidylglycerol (PG). Last, cardiolipin synthase catalyzes the synthesis of cardiolipin by transferring a phosphatidyl group from a second CDP-diacylglycerol to PG. It requires a divalent metal cation cofactor.

Steps:
1. NADH + Dihydroxyacetone phosphate + Hydrogen Ion => NAD + Glycerol 3-phosphate; catalysed by Glycerol-3-phosphate dehydrogenase [NAD(+)], cytoplasmic (GPD1)
2. Palmityl-CoA + Glycerol 3-phosphate => Coenzyme A + LPA(16:0/0:0); catalysed by Glycerol-3-phosphate acyltransferase 1, mitochondrial (GPAM)
3. Palmityl-CoA + LPA(16:0/0:0) => Coenzyme A + PA(16:0/16:0); catalysed by 1-acyl-sn-glycerol-3-phosphate acyltransferase epsilon (AGPAT5)
4. Cytidine triphosphate + PA(16:0/16:0) => Pyrophosphate + CDP-DG(16:0/16:0); catalysed by Phosphatidate cytidylyltransferase 2 (CDS2); EC 2.7.7.41
5. Glycerol 3-phosphate + CDP-DG(16:0/16:0) => Cytidine monophosphate + PGP(16:0/16:0); catalysed by CDP-diacylglycerol--glycerol-3-phosphate 3-phosphatidyltransferase, mitochondrial (PGS1); EC 2.7.8.5
6. Water + PGP(16:0/16:0) => PG(16:0/16:0) + Phosphate; catalysed by Phosphatidylglycerophosphatase and protein-tyrosine phosphatase 1 (PTPMT1)
7. PG(16:0/16:0) + CDP-DG(16:1(9Z)/18:2(9Z,12Z)) => Cytidine monophosphate + CL(16:0/16:0/16:1(9Z)/18:2(9Z,12Z)); catalysed by Cardiolipin synthase (CRLS1)

Linked pathways:
Glycolysis via Dihydroxyacetone phosphate

Proteins:
Phosphatidate cytidylyltransferase 2 (CDS2, O95674); Cardiolipin synthase (CRLS1, Q9UJA2); CDP-diacylglycerol--glycerol-3-phosphate 3-phosphatidyltransferase, mitochondrial (PGS1, Q32NB8); Glycerol-3-phosphate acyltransferase 1, mitochondrial (GPAM, Q9HCL2); Glycerol-3-phosphate dehydrogenase [NAD(+)], cytoplasmic (GPD1, P21695); Phosphatidylglycerophosphatase and protein-tyrosine phosphatase 1 (PTPMT1, Q8WUK0); 1-acyl-sn-glycerol-3-phosphate acyltransferase epsilon (AGPAT5, Q9NUQ2)

Metabolites:
CDP-DG(16:0/16:0); CDP-DG(16:1(9Z)/18:2(9Z,12Z)); CL(16:0/16:0/16:1(9Z)/18:2(9Z,12Z)); Coenzyme A; Cytidine monophosphate; Cytidine triphosphate; Dihydroxyacetone phosphate; Glycerol 3-phosphate; Hydrogen Ion; LPA(16:0/0:0); NAD; NADH; PA(16:0/16:0); PG(16:0/16:0); PGP(16:0/16:0); Palmityl-CoA; Phosphate; Pyrophosphate; Water

References:
PMID 16678169, PMID 21173190, PMID 22409430, PMID 18238778, PMID 16460752, PMID 24549054, PMID 7772607, PMID 14702039, PMID 17974005